Lactobacillus brevis KB290 (Tjmoutinho/Lactobacillus): alpha-Linolenic acid metabolism
Organism: Levilactobacillus brevis KB290
3 reactions and 1 gene.
The model file names no subsystems; reactions are grouped by the subsystem or pathway that their identifiers have in BiGG, VMH, KEGG or MetaCyc, so a group may be only a fragment of its pathway.

- NAD + 3-Hydroxy-OPC8-CoA ⇌ NADH + H+ + 3-Oxo-OPC8-CoA in the cytosol. rxn07680 (EC 1.1.1.211, 1.1.1.35), encoded by 1001583_._3_._peg_._596.
- NAD + 3-Hydroxy-OPC4-CoA ⇌ NADH + H+ + 3-Oxo-OPC4-CoA in the cytosol. rxn07688 (EC 1.1.1.211, 1.1.1.35), encoded by 1001583_._3_._peg_._596.
- NAD + 3-Hydroxy-OPC6-CoA ⇌ NADH + H+ + 3-Oxo-OPC6-CoA in the cytosol. rxn07684 (EC 1.1.1.211, 1.1.1.35), encoded by 1001583_._3_._peg_._596.